Pathway: Metabolic pathways - Cicer arietinum (chickpea) (part 4 of 12)
KEGG pathway cam01100
Organism: Cicer arietinum (chickpea) (Eukaryotes > Plants > Eudicots > Pea family)
The steps and any description are KEGG's general ones. This genome's genes are matched to them by orthology.

## Castasterone biosynthesis, plants, campesterol => castasterone (module M00371, complete in this genome)
(6) 6-Deoxotyphasterol <=> 6-Deoxocastasterone. 6-Deoxotyphasterol + NADPH + H+ + Oxygen <=> 6-Deoxocastasterone + NADP+ + H2O (R07474, EC 1.14.-.-). Catalysed by typhasterol/6-deoxotyphasterol 2alpha-hydroxylase: 101511721.
(7) 6-Deoxocastasterone <=> 6alpha-Hydroxycastasterone. 6-Deoxocastasterone + Oxygen + [Reduced NADPH---hemoprotein reductase] <=> 6alpha-Hydroxycastasterone + H2O + [Oxidized NADPH---hemoprotein reductase] (R07450, EC 1.14.14.179). Catalysed by brassinosteroid 6-oxygenase: 101509866, 101510185, 101510551.
(8) 6alpha-Hydroxycastasterone <=> Castasterone. 6alpha-Hydroxycastasterone + Oxygen + [Reduced NADPH---hemoprotein reductase] <=> Castasterone + 2 H2O + [Oxidized NADPH---hemoprotein reductase] (R07451, EC 1.14.14.179). Catalysed by brassinosteroid 6-oxygenase: 101509866, 101510185, 101510551.

## Tryptophan biosynthesis, chorismate => tryptophan (module M00023, complete in this genome)
(1) Chorismate <=> Anthranilate. Chorismate + Ammonia <=> Anthranilate + Pyruvate + H2O (R00985, EC 4.1.3.27). Catalysed by anthranilate synthase component I: 101489414, 101503207, 101507925; anthranilate synthase component II: 101496739, 101505192. Alternatively: Chorismate + L-Glutamine <=> Anthranilate + Pyruvate + L-Glutamate (R00986, EC 4.1.3.27). Catalysed by anthranilate synthase component I: 101489414, 101503207, 101507925; anthranilate synthase component II: 101496739, 101505192.
(2) Anthranilate <=> N-(5-Phospho-D-ribosyl)anthranilate. N-(5-Phospho-D-ribosyl)anthranilate + Diphosphate <=> Anthranilate + 5-Phospho-alpha-D-ribose 1-diphosphate (R01073, EC 2.4.2.18). Catalysed by anthranilate phosphoribosyltransferase: 101494183.
(3) N-(5-Phospho-D-ribosyl)anthranilate <=> 1-(2-Carboxyphenylamino)-1-deoxy-D-ribulose 5-phosphate (R03509, EC 5.3.1.24). Catalysed by phosphoribosylanthranilate isomerase: 101501504.
(4) 1-(2-Carboxyphenylamino)-1-deoxy-D-ribulose 5-phosphate <=> Indoleglycerol phosphate. 1-(2-Carboxyphenylamino)-1-deoxy-D-ribulose 5-phosphate <=> Indoleglycerol phosphate + CO2 + H2O (R03508, EC 4.1.1.48). Catalysed by indole-3-glycerol phosphate synthase: 101503262.
(5) Indoleglycerol phosphate <=> L-Tryptophan. L-Serine + Indoleglycerol phosphate <=> L-Tryptophan + D-Glyceraldehyde 3-phosphate + H2O (R02722, EC 4.2.1.20). Catalysed by tryptophan synthase alpha chain: 101507894; tryptophan synthase beta chain: 101502024, 101504226, 101505552; tryptophan synthase beta chain: 101496245.

## Ornithine biosynthesis, glutamate => ornithine (module M00028, complete in this genome)
(1) L-Glutamate <=> N-Acetyl-L-glutamate. Acetyl-CoA + L-Glutamate <=> CoA + N-Acetyl-L-glutamate (R00259, EC 2.3.1.1). Catalysed by glutamate N-acetyltransferase / amino-acid N-acetyltransferase: 101501894; amino-acid N-acetyltransferase: 101489253.
(2) N-Acetyl-L-glutamate <=> N-Acetyl-L-glutamate 5-phosphate. ATP + N-Acetyl-L-glutamate <=> ADP + N-Acetyl-L-glutamate 5-phosphate (R02649, EC 2.7.2.8). Catalysed by acetylglutamate kinase: 101502147.
(3) N-Acetyl-L-glutamate 5-phosphate <=> N-Acetyl-L-glutamate 5-semialdehyde. N-Acetyl-L-glutamate 5-semialdehyde + Orthophosphate + NADP+ <=> N-Acetyl-L-glutamate 5-phosphate + NADPH + H+ (R03443, EC 1.2.1.38). Catalysed by N-acetyl-gamma-glutamyl-phosphate reductase: 101514584.
(4) N-Acetyl-L-glutamate 5-semialdehyde <=> N-Acetylornithine. N-Acetylornithine + 2-Oxoglutarate <=> N-Acetyl-L-glutamate 5-semialdehyde + L-Glutamate (R02283, EC 2.6.1.11). Catalysed by acetylornithine aminotransferase: 101512694.
(5) N-Acetylornithine <=> L-Ornithine. N-Acetylornithine + H2O <=> Acetate + L-Ornithine (R00669, EC 3.5.1.14, 3.5.1.16). Catalysed by acetylornithine deacetylase: 101505292; aminoacylase: 101489624. Alternatively: N-Acetylornithine + L-Glutamate <=> L-Ornithine + N-Acetyl-L-glutamate (R02282, EC 2.3.1.35). Catalysed by glutamate N-acetyltransferase / amino-acid N-acetyltransferase: 101501894.

## Pyrimidine degradation, uracil => beta-alanine, thymine => 3-aminoisobutanoate (module M00046, complete in this genome)
(1) Uracil <=> 5,6-Dihydrouracil. 5,6-Dihydrouracil + NADP+ <=> Uracil + NADPH + H+ (R00978, EC 1.3.1.2). Catalysed by dihydropyrimidine dehydrogenase (NADP+): 101500819.
(2) 5,6-Dihydrouracil <=> 3-Ureidopropionate. 5,6-Dihydrouracil + H2O <=> 3-Ureidopropionate (R02269, EC 3.5.2.2). Catalysed by dihydropyrimidinase: 101502714.
(3) 3-Ureidopropionate <=> beta-Alanine. 3-Ureidopropionate + H2O <=> beta-Alanine + CO2 + Ammonia (R00905, EC 3.5.1.6). Catalysed by beta-ureidopropionase: 101511688.
(4) New starting compound: Thymine <=> (R)-5,6-Dihydrothymine. (R)-5,6-Dihydrothymine + NADP+ <=> Thymine + NADPH + H+ (R01415, EC 1.3.1.2). Catalysed by dihydropyrimidine dehydrogenase (NADP+): 101500819.
(5) (R)-5,6-Dihydrothymine <=> (R)-3-Ureidoisobutyrate. (R)-5,6-Dihydrothymine + H2O <=> (R)-3-Ureidoisobutyrate (R03055, EC 3.5.2.2). Catalysed by dihydropyrimidinase: 101502714.
(6) (R)-3-Ureidoisobutyrate <=> (R)-3-Amino-2-methylpropanoate. (R)-3-Ureidoisobutyrate + H2O <=> (R)-3-Amino-2-methylpropanoate + CO2 + Ammonia (R04666, EC 3.5.1.6). Catalysed by beta-ureidopropionase: 101511688.

## Glyoxylate cycle (module M00012, complete in this genome)
(1) Acetyl-CoA + Oxaloacetate <=> Citrate. Reaction R00351 (101498014, 101500149, 101508357), as in step 1 of module M00009.
(2) Citrate <=> cis-Aconitate. Reaction R01325 (101495121, 101507957, 101515627), as in step 2 of module M00009.
(3) cis-Aconitate <=> Isocitrate. Reaction R01900 (101495121, 101507957, 101515627), as in step 2 of module M00009.
(4) Isocitrate <=> Glyoxylate. Isocitrate <=> Succinate + Glyoxylate (R00479, EC 4.1.3.1). Catalysed by isocitrate/methylisocitrate lyase: 101497840.
(5) Acetyl-CoA + Glyoxylate <=> (S)-Malate. (S)-Malate + CoA <=> Acetyl-CoA + H2O + Glyoxylate (R00472, EC 2.3.3.9). Catalysed by malate synthase: 101508718.
(6) (S)-Malate <=> Oxaloacetate. Reaction R00342 (101498271, 101501958, 101507693, 101496231, 101499744, 101504640, 101508185), as in step 10 of module M00009.

## C5 isoprenoid biosynthesis, mevalonate pathway (module M00095, complete in this genome)
(1) Acetyl-CoA <=> Acetoacetyl-CoA. Reaction R00238 (101489491, 101495161, 101494207, 101499192, 101514461), as in step 28 of module M00087.
(2) Acetoacetyl-CoA + Acetyl-CoA <=> (S)-3-Hydroxy-3-methylglutaryl-CoA. (S)-3-Hydroxy-3-methylglutaryl-CoA + CoA <=> Acetyl-CoA + H2O + Acetoacetyl-CoA (R01978, EC 2.3.3.10). Catalysed by hydroxymethylglutaryl-CoA synthase: 101505312, 101507987.
(3) (S)-3-Hydroxy-3-methylglutaryl-CoA <=> (R)-Mevalonate. Reaction R02082. No gene is listed for this step.
(4) (R)-Mevalonate <=> (R)-5-Phosphomevalonate. ATP + (R)-Mevalonate <=> ADP + (R)-5-Phosphomevalonate (R02245, EC 2.7.1.36). Catalysed by mevalonate kinase: 101507487.
(5) (R)-5-Phosphomevalonate <=> (R)-5-Diphosphomevalonate. ATP + (R)-5-Phosphomevalonate <=> ADP + (R)-5-Diphosphomevalonate (R03245, EC 2.7.4.2). Catalysed by phosphomevalonate kinase: 101505793.
(6) (R)-5-Diphosphomevalonate <=> Isopentenyl diphosphate. ATP + (R)-5-Diphosphomevalonate <=> ADP + Orthophosphate + Isopentenyl diphosphate + CO2 (R01121, EC 4.1.1.33). Catalysed by diphosphomevalonate decarboxylase: 101491864.
(7) Isopentenyl diphosphate <=> Dimethylallyl diphosphate. Reaction R01123 (101509488), as in step 8 of module M00096.

## C4-dicarboxylic acid cycle, NAD - malic enzyme type (module M00171, complete in this genome)
(1) Phosphoenolpyruvate <=> Oxaloacetate. Orthophosphate + Oxaloacetate <=> H2O + Phosphoenolpyruvate + CO2 (R00345, EC 4.1.1.31). Catalysed by phosphoenolpyruvate carboxylase: 101494422, 101496857, 101497901, 101500264, 101510288, 101514127.
(2) Oxaloacetate <=> L-Aspartate. L-Aspartate + 2-Oxoglutarate <=> Oxaloacetate + L-Glutamate (R00355, EC 2.6.1.1). Catalysed by aspartate aminotransferase, chloroplastic: 101497409; aspartate aminotransferase, cytoplasmic: 101506203; aspartate aminotransferase, mitochondrial: 101504941.
(3) L-Aspartate <=> Oxaloacetate. Reaction R00355 (101497409, 101506203, 101504941), as in step 2 of module M00171.
(4) Oxaloacetate <=> (S)-Malate. Reaction R00342 (101498271, 101501958, 101507693, 101496231, 101499744, 101504640, 101508185), as in step 10 of module M00009.
(5) (S)-Malate <=> Pyruvate. (S)-Malate + NAD+ <=> Pyruvate + CO2 + NADH + H+ (R00214, EC 1.1.1.39). Catalysed by malate dehydrogenase (decarboxylating): 101495744, 101498557, 101512359.
(6) Pyruvate <=> L-Alanine. L-Alanine + 2-Oxoglutarate <=> Pyruvate + L-Glutamate (R00258, EC 2.6.1.2). Catalysed by alanine transaminase: 101489034; glutamate--glyoxylate aminotransferase: 101508288.
(7) L-Alanine <=> Pyruvate. Reaction R00258 (101489034, 101508288), as in step 6 of module M00171.
(8) Pyruvate <=> Phosphoenolpyruvate. ATP + Pyruvate + Orthophosphate <=> AMP + Phosphoenolpyruvate + Diphosphate (R00206, EC 2.7.9.1). Catalysed by pyruvate, orthophosphate dikinase: 101513536.

## Pyrimidine deoxyribonucleotide biosynthesis, UDP => dTTP (module M00938, complete in this genome)
(1) UDP <=> dUDP. Reaction R02018 (101505566, 101511040, 101510021, 101510341), as in step 7 of module M00053.
(2) dUDP <=> dUTP. Reaction R02331 (101491753, 101511116), as in step 8 of module M00053.
(3) dUTP <=> dUMP. dUTP + H2O <=> dUMP + Diphosphate (R02100, EC 3.6.1.23). Catalysed by dUTP diphosphatase: 101492096, 101493322.
(4) dUMP <=> dTMP. dUMP + 5,10-Methylenetetrahydrofolate <=> Dihydrofolate + dTMP (R02101, EC 2.1.1.45). Catalysed by dihydrofolate reductase / thymidylate synthase: 101489312, 101514182.
(5) dTMP <=> dTDP. ATP + dTMP <=> ADP + dTDP (R02094, EC 2.7.4.9). Catalysed by dTMP kinase: 101513637.
(6) dTDP <=> dTTP. ATP + dTDP <=> ADP + dTTP (R02093, EC 2.7.4.6). Catalysed by nucleoside-diphosphate kinase: 101491753, 101511116.

## Thiamine biosynthesis, plants, AIR (+ NAD+) => TMP/thiamine/TPP (module M00897, complete in this genome)
(1) Glycine + NAD+ <=> ADP-5-ethyl-4-methylthiazole-2-carboxylate. NAD+ + Glycine + [Protein]-L-cysteine <=> ADP-5-ethyl-4-methylthiazole-2-carboxylate + Nicotinamide + [Protein]-dehydroalanine + 3 H2O (R10685, EC 2.4.2.60). Catalysed by cysteine-dependent adenosine diphosphate thiazole synthase: 101491901, 101507074, 101511321, 101512227.
(2) ADP-5-ethyl-4-methylthiazole-2-carboxylate <=> 2-(2-Carboxy-4-methylthiazol-5-yl)ethyl phosphate. Reaction R10711. No gene is listed for this step.
(3) New starting compound: Aminoimidazole ribotide <=> 4-Amino-2-methyl-5-(phosphooxymethyl)pyrimidine. Aminoimidazole ribotide + S-Adenosyl-L-methionine <=> 4-Amino-2-methyl-5-(phosphooxymethyl)pyrimidine + 5'-Deoxyadenosine + L-Methionine + Formate + CO (R03472, EC 4.1.99.17). Catalysed by phosphomethylpyrimidine synthase: 105852155.
(4) 4-Amino-2-methyl-5-(phosphooxymethyl)pyrimidine <=> 4-Amino-5-hydroxymethyl-2-methylpyrimidine diphosphate. ATP + 4-Amino-2-methyl-5-(phosphooxymethyl)pyrimidine <=> ADP + 4-Amino-5-hydroxymethyl-2-methylpyrimidine diphosphate (R04509, EC 2.7.4.7). Catalysed by hydroxymethylpyrimidine kinase / phosphomethylpyrimidine kinase / thiamine-phosphate diphosphorylase: 101509757.
(5) 4-Amino-5-hydroxymethyl-2-methylpyrimidine diphosphate + 2-(2-Carboxy-4-methylthiazol-5-yl)ethyl phosphate <=> Thiamin monophosphate. 4-Amino-5-hydroxymethyl-2-methylpyrimidine diphosphate + 2-(2-Carboxy-4-methylthiazol-5-yl)ethyl phosphate <=> Thiamin monophosphate + Diphosphate + CO2 (R10712, EC 2.5.1.3). Catalysed by hydroxymethylpyrimidine kinase / phosphomethylpyrimidine kinase / thiamine-phosphate diphosphorylase: 101509757.
(6) Thiamin monophosphate <=> Thiamine. Thiamin monophosphate + H2O <=> Thiamine + Orthophosphate (R02135, EC 3.1.3.100). Catalysed by ribosome biogenesis GTPase / thiamine phosphate phosphatase: 101511351; thiamine phosphate phosphatase / amino-HMP aminohydrolase: 101490905.
(7) Thiamine <=> Thiamin diphosphate. ATP + Thiamine <=> AMP + Thiamin diphosphate (R00619, EC 2.7.6.2). Catalysed by thiamine pyrophosphokinase: 101511207.

## Guanine ribonucleotide biosynthesis, IMP => GDP,GTP (module M00050, complete in this genome)
(1) IMP <=> Xanthosine 5'-phosphate. IMP + NAD+ + H2O <=> Xanthosine 5'-phosphate + NADH + H+ (R01130, EC 1.1.1.205). Catalysed by IMP dehydrogenase: 101505413.
(2) Xanthosine 5'-phosphate <=> GMP. ATP + Xanthosine 5'-phosphate + Ammonia <=> AMP + Diphosphate + GMP (R01230, EC 6.3.5.2). Catalysed by GMP synthase (glutamine-hydrolysing): 101498297. Alternatively: ATP + Xanthosine 5'-phosphate + L-Glutamine + H2O <=> AMP + Diphosphate + GMP + L-Glutamate (R01231, EC 6.3.5.2). Catalysed by GMP synthase (glutamine-hydrolysing): 101498297.
(3) GMP <=> GDP. ATP + GMP <=> ADP + GDP (R00332, EC 2.7.4.8). Catalysed by guanylate kinase: 101495522, 101513521, 101514436.
(4) GDP <=> GTP. ATP + GDP <=> ADP + GTP (R00330, EC 2.7.4.6). Catalysed by nucleoside-diphosphate kinase: 101491753, 101511116.

## Pyrimidine ribonucleotide biosynthesis, UMP => UDP/UTP,CDP/CTP (module M00052, complete in this genome)
(1) UMP <=> UDP. ATP + UMP <=> ADP + UDP (R00158, EC 2.7.4.14, 2.7.4.22). Catalysed by uridylate kinase: 101495896; UMP-CMP kinase: 101489623, 101502164, 101513002.
(2) UDP <=> UTP. ATP + UDP <=> ADP + UTP (R00156, EC 2.7.4.6). Catalysed by nucleoside-diphosphate kinase: 101491753, 101511116.
(3) UTP <=> CTP. ATP + UTP + Ammonia <=> ADP + Orthophosphate + CTP (R00571, EC 6.3.4.2). Catalysed by CTP synthase: 101493365, 101497236, 101499990, 101509067. Alternatively: ATP + UTP + L-Glutamine + H2O <=> ADP + Orthophosphate + CTP + L-Glutamate (R00573, EC 6.3.4.2). Catalysed by CTP synthase: 101493365, 101497236, 101499990, 101509067.
(4) CTP <=> CDP. ATP + CDP <=> ADP + CTP (R00570, EC 2.7.4.6). Catalysed by nucleoside-diphosphate kinase: 101491753, 101511116.

## Flavanone biosynthesis, phenylalanine => naringenin (module M00137, complete in this genome)
(1) L-Phenylalanine <=> trans-Cinnamate. Reaction R00697 (101493062, 101496077, 101507594, PAL), as in step 1 of module M00039.
(2) trans-Cinnamate <=> 4-Coumarate. Reaction R02253 (CYP73, 101503511, 101507607), as in step 2 of module M00039.
(3) 4-Coumarate <=> p-Coumaroyl-CoA. Reaction R01616 (101490844, 101491610, 101494053, 101497059, 101500143, 101500547, 101501443, 101502718, 101509548, 101514356), as in step 4 of module M00039.
(4) p-Coumaroyl-CoA <=> Naringenin chalcone. p-Coumaroyl-CoA + 3 Malonyl-CoA <=> Naringenin chalcone + 4 CoA + 3 CO2 (R01613, EC 2.3.1.74). Catalysed by chalcone synthase: 101489106, 101503025, CHS (101503349), 101513808, 101514543, 105852659.
(5) Naringenin chalcone <=> Naringenin. Naringenin <=> Naringenin chalcone (R02446, EC 5.5.1.6). Catalysed by chalcone isomerase: 101500746, 101501059, 101501370, 101508569.

## Tyrosine degradation, tyrosine => homogentisate (module M00044, complete in this genome)
(1) L-Tyrosine <=> 3-(4-Hydroxyphenyl)pyruvate. L-Tyrosine + 2-Oxoglutarate <=> 3-(4-Hydroxyphenyl)pyruvate + L-Glutamate (R00734, EC 2.6.1.1, 2.6.1.5, 2.6.1.9). Catalysed by aspartate aminotransferase, chloroplastic: 101497409; tyrosine aminotransferase: 101501656; histidinol-phosphate aminotransferase: 101506392; aspartate aminotransferase, cytoplasmic: 101506203; aspartate aminotransferase, mitochondrial: 101504941; bifunctional aspartate aminotransferase and glutamate/aspartate-prephenate aminotransferase: 101498423.
(2) 3-(4-Hydroxyphenyl)pyruvate <=> Homogentisate. 3-(4-Hydroxyphenyl)pyruvate + Oxygen <=> Homogentisate + CO2 (R02521, EC 1.13.11.27). Catalysed by 4-hydroxyphenylpyruvate dioxygenase: 101503806.
(3) Homogentisate <=> 4-Maleylacetoacetate. Homogentisate + Oxygen <=> 4-Maleylacetoacetate (R02519, EC 1.13.11.5). Catalysed by homogentisate 1,2-dioxygenase: 101499118.
(4) 4-Maleylacetoacetate <=> 4-Fumarylacetoacetate (R03181, EC 5.2.1.2). Catalysed by maleylacetoacetate isomerase: 101490720, 101493038, 101501580.
(5) 4-Fumarylacetoacetate <=> Acetoacetate + Fumarate. Acetoacetate + Fumarate <=> 4-Fumarylacetoacetate + H2O (R01364, EC 3.7.1.2). Catalysed by fumarylacetoacetase: 101492789.

## NAD biosynthesis, aspartate => quinolinate => NAD (module M00115, complete in this genome)
(1) L-Aspartate <=> Iminoaspartate. L-Aspartate + Oxygen <=> Iminoaspartate + Hydrogen peroxide (R00481, EC 1.4.3.16). Catalysed by L-aspartate oxidase: 101500480.
(2) Iminoaspartate <=> Quinolinate. Quinolinate + 2 H2O + Orthophosphate <=> Iminoaspartate + Glycerone phosphate (R04292, EC 2.5.1.72). Catalysed by quinolinate synthase: 101501046.
(3) Quinolinate <=> Nicotinate D-ribonucleotide. Nicotinate D-ribonucleotide + Diphosphate + CO2 <=> Quinolinate + 5-Phospho-alpha-D-ribose 1-diphosphate (R03348, EC 2.4.2.19). Catalysed by nicotinate-nucleotide pyrophosphorylase (carboxylating): 101508454.
(4) Nicotinate D-ribonucleotide <=> Deamino-NAD+. ATP + Nicotinate D-ribonucleotide <=> Diphosphate + Deamino-NAD+ (R03005, EC 2.7.7.1, 2.7.7.18). Catalysed by nicotinamide mononucleotide adenylyltransferase: 101514214.
(5) Deamino-NAD+ <=> NAD+. ATP + Deamino-NAD+ + L-Glutamine + H2O <=> AMP + Diphosphate + NAD+ + L-Glutamate (R00257, EC 6.3.5.1). Catalysed by NAD+ synthase (glutamine-hydrolysing): 101513288.

## Coenzyme A biosynthesis, pantothenate => CoA (module M00120, complete in this genome)
(1) Pantothenate <=> D-4'-Phosphopantothenate. ATP + Pantothenate <=> ADP + D-4'-Phosphopantothenate (R03018, EC 2.7.1.33). Catalysed by type II pantothenate kinase: 101488570.
(2) D-4'-Phosphopantothenate <=> (R)-4'-Phosphopantothenoyl-L-cysteine. ATP + D-4'-Phosphopantothenate + L-Cysteine <=> AMP + Diphosphate + (R)-4'-Phosphopantothenoyl-L-cysteine (R04230, EC 6.3.2.51). Catalysed by phosphopantothenate---cysteine ligase (ATP): 101497791, 105851170.
(3) (R)-4'-Phosphopantothenoyl-L-cysteine <=> Pantetheine 4'-phosphate. (R)-4'-Phosphopantothenoyl-L-cysteine <=> Pantetheine 4'-phosphate + CO2 (R03269, EC 4.1.1.36). Catalysed by phosphopantothenoylcysteine decarboxylase: 101503461, 101505641.
(4) Pantetheine 4'-phosphate <=> Dephospho-CoA. ATP + Pantetheine 4'-phosphate <=> Diphosphate + Dephospho-CoA (R03035, EC 2.7.7.3). Catalysed by pantetheine-phosphate adenylyltransferase: 101500583, 101506700.
(5) Dephospho-CoA <=> CoA. ATP + Dephospho-CoA <=> ADP + CoA (R00130, EC 2.7.1.24). Catalysed by dephospho-CoA kinase: 101507896.

## Biotin biosynthesis, pimeloyl-ACP/CoA => biotin (module M00123, complete in this genome)
(1) Pimeloyl-[acyl-carrier protein] <=> 8-Amino-7-oxononanoate. Pimeloyl-[acyl-carrier protein] + L-Alanine <=> 8-Amino-7-oxononanoate + Acyl-carrier protein + CO2 (R10124, EC 2.3.1.47). Catalysed by 8-amino-7-oxononanoate synthase: 101490062.
(2) New starting compound: Pimeloyl-CoA <=> 8-Amino-7-oxononanoate. Pimeloyl-CoA + L-Alanine <=> 8-Amino-7-oxononanoate + CoA + CO2 (R03210, EC 2.3.1.47). Catalysed by 8-amino-7-oxononanoate synthase: 101490062.
(3) 8-Amino-7-oxononanoate <=> 7,8-Diaminononanoate. S-Adenosyl-L-methionine + 8-Amino-7-oxononanoate <=> S-Adenosyl-4-methylthio-2-oxobutanoate + 7,8-Diaminononanoate (R03231, EC 2.6.1.62). Catalysed by bifunctional dethiobiotin synthetase / spermidine---8-amino-7-oxononanoate transaminase: 101488228.
(4) 7,8-Diaminononanoate <=> Dethiobiotin. ATP + 7,8-Diaminononanoate + CO2 <=> ADP + Orthophosphate + Dethiobiotin (R03182, EC 6.3.3.3). Catalysed by bifunctional dethiobiotin synthetase / spermidine---8-amino-7-oxononanoate transaminase: 101488228.
(5) Dethiobiotin <=> Biotin. Dethiobiotin + Sulfur donor + 2 S-Adenosyl-L-methionine + 2 e- + 2 H+ <=> Biotin + 2 L-Methionine + 2 5'-Deoxyadenosine (R01078, EC 2.8.1.6). Catalysed by biotin synthase: 101506116.

## Sphingosine biosynthesis (module M00099, complete in this genome)
(1) Palmitoyl-CoA <=> 3-Dehydrosphinganine. Palmitoyl-CoA + L-Serine <=> 3-Dehydrosphinganine + CoA + CO2 (R01281, EC 2.3.1.50). Catalysed by serine palmitoyltransferase: 101497398, 101500541, 101510976.
(2) 3-Dehydrosphinganine <=> Sphinganine. Sphinganine + NADP+ <=> 3-Dehydrosphinganine + NADPH + H+ (R02978, EC 1.1.1.102). Catalysed by 3-dehydrosphinganine reductase: 101494089.
(3) Sphinganine <=> Dihydroceramide. Acyl-CoA + Sphinganine <=> CoA + Dihydroceramide (R06517, EC 2.3.1.291, 2.3.1.297). Catalysed by very-long-chain ceramide synthase: 101505395, 101509350; ceramide synthase: 101500130.
(4) Dihydroceramide <=> N-Acylsphingosine. Dihydroceramide + 2 Ferrocytochrome b5 + Oxygen + 2 H+ <=> N-Acylsphingosine + 2 Ferricytochrome b5 + 2 H2O (R06519, EC 1.14.19.17). Catalysed by sphingolipid 4-desaturase/C4-monooxygenase: 101512972.
(5) N-Acylsphingosine <=> Sphingosine. N-Acylsphingosine + H2O <=> Fatty acid + Sphingosine (R01494, EC 3.5.1.23). Catalysed by neutral ceramidase: 101499331, 101506970, 101513807.

## N-glycan precursor trimming (module M00073, complete in this genome)
(1) (Glc)3 (GlcNAc)2 (Man)9 (Asn)1 <=> (Glc)2 (GlcNAc)2 (Man)9 (Asn)1. H2O + G00009 <=> beta-D-Glucose + G00171 (R05979, EC 3.2.1.106). Catalysed by mannosyl-oligosaccharide glucosidase: 101496671, 101497432, 113783889.
(2) (Glc)2 (GlcNAc)2 (Man)9 (Asn)1 <=> (Glc)1 (GlcNAc)2 (Man)9 (Asn)1. H2O + G00171 <=> D-Glucose + G00010 (R05980, EC 3.2.1.207). Catalysed by mannosyl-oligosaccharide alpha-1,3-glucosidase: 101500239.
(3) (Glc)1 (GlcNAc)2 (Man)9 (Asn)1 <=> (GlcNAc)2 (Man)9 (Asn)1. H2O + G00010 <=> D-Glucose + G00011 (R05981, EC 3.2.1.207). Catalysed by mannosyl-oligosaccharide alpha-1,3-glucosidase: 101500239.
(4) (GlcNAc)2 (Man)9 (Asn)1 <=> (GlcNAc)2 (Man)8 (Asn)1. H2O + G00011 <=> D-Mannose + G10694 (R06722, EC 3.2.1.209). Catalysed by endoplasmic reticulum Man9GlcNAc2 1,2-alpha-mannosidase: 101515695.
(5) (GlcNAc)2 (Man)8 (Asn)1 <=> (GlcNAc)2 (Man)5 (Asn)1. G10694 + 3 H2O <=> G00012 + 3 D-Mannose (R12479, EC 3.2.1.113). Catalysed by mannosyl-oligosaccharide alpha-1,2-mannosidase: 101493560, 101509982.

## Glycogen biosynthesis, glucose-1P => glycogen/starch (module M00854, complete in this genome)
(1) D-Glucose 1-phosphate <=> UDP-glucose. UTP + D-Glucose 1-phosphate <=> Diphosphate + UDP-glucose (R00289, EC 2.7.7.64, 2.7.7.9). Catalysed by UTP--glucose-1-phosphate uridylyltransferase: 101489484, 101490076, 101490610; UDP-sugar pyrophosphorylase: 101505137; UTP---glucose-1-phosphate uridylyltransferase: 101505226.
(2) UDP-glucose <=> Amylose. UDP-glucose + Amylose <=> UDP + Amylose (R00292, EC 2.4.1.242). Catalysed by granule-bound starch synthase: 101494573, 101497940, 101515416.
(3) From the substrate of step 1: D-Glucose 1-phosphate <=> ADP-glucose. ATP + D-Glucose 1-phosphate <=> Diphosphate + ADP-glucose (R00948, EC 2.7.7.27). Catalysed by glucose-1-phosphate adenylyltransferase: 101491881, 101493501, 101493964, 101498284, AGPS2 (101500296), 101504730, 101510953.
(4) ADP-glucose <=> Amylose. ADP-glucose + Amylose <=> ADP + Amylose (R02421, EC 2.4.1.21, 2.4.1.242). Catalysed by starch synthase: 101489359, 101496673, 101502095, 101503104, 101512422; granule-bound starch synthase: 101494573, 101497940, 101515416.
(5) Amylose <=> Starch (R02110, EC 2.4.1.18). Catalysed by 1,4-alpha-glucan branching enzyme: 101493814, 101501037, 101514040.

## Molybdenum cofactor biosynthesis, GTP => molybdenum cofactor (module M00880, complete in this genome)
(1) GTP <=> (8S)-3',8-Cyclo-7,8-dihydroguanosine 5'-triphosphate. GTP + S-Adenosyl-L-methionine + Reduced acceptor <=> (8S)-3',8-Cyclo-7,8-dihydroguanosine 5'-triphosphate + 5'-Deoxyadenosine + L-Methionine + Acceptor (R09394, EC 4.1.99.22). Catalysed by GTP 3',8-cyclase: 101488359.
(2) (8S)-3',8-Cyclo-7,8-dihydroguanosine 5'-triphosphate <=> Precursor Z. (8S)-3',8-Cyclo-7,8-dihydroguanosine 5'-triphosphate + H2O <=> Precursor Z + Diphosphate (R11372, EC 4.6.1.17). Catalysed by cyclic pyranopterin monophosphate synthase: 101490917.
(3) Precursor Z <=> Molybdopterin. Precursor Z + 2 Thiocarboxy-[sulfur-carrier protein] <=> Molybdopterin + 2 Sulfur-carrier protein (R09395, EC 2.8.1.12). Catalysed by molybdopterin synthase catalytic subunit: 101501572.
(4) Molybdopterin <=> Adenylated molybdopterin. ATP + Molybdopterin <=> Diphosphate + Adenylated molybdopterin (R09726, EC 2.7.7.75). Catalysed by gephyrin: 101505399.
(5) Adenylated molybdopterin <=> Molybdoenzyme molybdenum cofactor. Adenylated molybdopterin + Molybdate <=> Molybdoenzyme molybdenum cofactor + AMP + H2O (R09735, EC 2.10.1.1). Catalysed by gephyrin: 101505399.

## Pterocarpan biosynthesis, daidzein => medicarpin (module M00942, complete in this genome)
(1) Daidzein <=> Formononetin. Daidzein + S-Adenosyl-L-methionine <=> Formononetin + S-Adenosyl-L-homocysteine (R06564, EC 2.1.1.46, 2.1.1.212). Catalysed by 2,7,4'-trihydroxyisoflavanone 4'-O-methyltransferase / isoflavone 4'-O-methyltransferase: 101494507, 101494823, 101495151.
(2) Formononetin <=> 2'-Hydroxyformononetin. Formononetin + [Reduced NADPH---hemoprotein reductase] + Oxygen <=> 2'-Hydroxyformononetin + [Oxidized NADPH---hemoprotein reductase] + H2O (R06560, EC 1.14.14.89, 1.14.14.90). Catalysed by isoflavone/4'-methoxyisoflavone 2'-hydroxylase: 101489020, 101502156, CYP81E3 (101502474), 101502775, 101503091, 101505947, CYP81E2 (101506258).
(3) 2'-Hydroxyformononetin <=> (-)-Vestitone. 2'-Hydroxyformononetin + NADPH + H+ <=> (-)-Vestitone + NADP+ (R06562, EC 1.3.1.45). Catalysed by 2'-hydroxyisoflavone reductase: IFR (101508729).
(4) (-)-Vestitone <=> 7,2'-Dihydroxy-4'-methoxy-isoflavanol. (-)-Vestitone + NADPH + H+ <=> 7,2'-Dihydroxy-4'-methoxy-isoflavanol + NADP+ (R07737, EC 1.1.1.348). Catalysed by vestitone reductase: 101514431.
(5) 7,2'-Dihydroxy-4'-methoxy-isoflavanol <=> Medicarpin. 7,2'-Dihydroxy-4'-methoxy-isoflavanol <=> Medicarpin + H2O (R07738, EC 4.2.1.139). Catalysed by pterocarpan synthase: 101491323.

## Adenine ribonucleotide biosynthesis, IMP => ADP,ATP (module M00049, complete in this genome)
(1) IMP <=> N6-(1,2-Dicarboxyethyl)-AMP. GTP + IMP + L-Aspartate <=> GDP + Orthophosphate + N6-(1,2-Dicarboxyethyl)-AMP (R01135, EC 6.3.4.4). Catalysed by adenylosuccinate synthase: 101489919.
(2) N6-(1,2-Dicarboxyethyl)-AMP <=> AMP. N6-(1,2-Dicarboxyethyl)-AMP <=> Fumarate + AMP (R01083, EC 4.3.2.2). Catalysed by adenylosuccinate lyase: 101499539.
(3) AMP <=> ADP. ATP + AMP <=> 2 ADP (R00127, EC 2.7.4.3). Catalysed by adenylate kinase: 101490478, 101491838, 101496370, 101509210, 101510129, 101513480; adenylate kinase: 101494405, 101509100.
(4) ADP <=> ATP. ATP + NDP <=> ADP + Nucleoside triphosphate (R00331, EC 2.7.4.6). Catalysed by nucleoside-diphosphate kinase: 101491753, 101511116.

## Abscisic acid biosynthesis, plants, 9'-cis-neoxanthin/9-cis-violaxanthin => abscisic acid (module M00372, complete in this genome)
(1) 9'-cis-Neoxanthin <=> Xanthoxin. 9'-cis-Neoxanthin + Oxygen <=> Xanthoxin + C25-Allenic-apo-aldehyde (R06952, EC 1.13.11.51). Catalysed by 9-cis-epoxycarotenoid dioxygenase: 101492033, 101496280, 101505040, 101511615.
(2) New starting compound: 9-cis-Violaxanthin <=> Xanthoxin. 9-cis-Violaxanthin + Oxygen <=> Xanthoxin + C25-Epoxy-apo-aldehyde (R06953, EC 1.13.11.51). Catalysed by 9-cis-epoxycarotenoid dioxygenase: 101492033, 101496280, 101505040, 101511615.
(3) Xanthoxin <=> Abscisic aldehyde. Xanthoxin + NAD+ <=> Abscisic aldehyde + NADH + H+ (R06954, EC 1.1.1.288). Catalysed by xanthoxin dehydrogenase: 101515018.
(4) Abscisic aldehyde <=> Abscisate. Abscisic aldehyde + H2O + Oxygen <=> Abscisate + Hydrogen peroxide (R06957, EC 1.2.3.14). Catalysed by abscisic-aldehyde oxidase: 101502933, 101503582.

## C4-dicarboxylic acid cycle, NADP - malic enzyme type (module M00172, complete in this genome)
(1) Phosphoenolpyruvate <=> Oxaloacetate. Reaction R00345 (101494422, 101496857, 101497901, 101500264, 101510288, 101514127), as in step 1 of module M00171.
(2) Oxaloacetate <=> (S)-Malate. (S)-Malate + NADP+ <=> Oxaloacetate + NADPH + H+ (R00343, EC 1.1.1.82). Catalysed by malate dehydrogenase (NADP+): 101499870.
(3) (S)-Malate <=> Pyruvate + CO2. (S)-Malate + NADP+ <=> Pyruvate + CO2 + NADPH + H+ (R00216, EC 1.1.1.40). Catalysed by malate dehydrogenase (oxaloacetate-decarboxylating)(NADP+): 101494618, 101501918, 101510396, 101515384.
(4) Pyruvate <=> Phosphoenolpyruvate. Reaction R00206 (101513536), as in step 8 of module M00171.

## Glycine cleavage system (module M00621, complete in this genome)
(1) Glycine + Lipoylprotein <=> [Protein]-S8-aminomethyldihydrolipoyllysine + CO2 (R03425, EC 1.4.4.2). Catalysed by glycine cleavage system P protein (glycine dehydrogenase): gdcp.
(2) [Protein]-S8-aminomethyldihydrolipoyllysine + Tetrahydrofolate <=> Dihydrolipoylprotein + 5,10-Methylenetetrahydrofolate + Ammonia (R04125, EC 2.1.2.10). Catalysed by glycine cleavage system T protein (aminomethyltransferase): gdct.
(3) Dihydrolipoylprotein <=> Lipoylprotein. Dihydrolipoylprotein + NAD+ <=> Lipoylprotein + NADH + H+ (R03815, EC 1.8.1.4). Catalysed by dihydrolipoyl dehydrogenase: 101489871, 101491485, 101506895.
(4) From the substrate of step 2: Glycine + Tetrahydrofolate <=> Ammonia + 5,10-Methylenetetrahydrofolate. Reaction R01221 (gdcp, 101489871, 101491485, 101506895, gdct, 101499407, gdch), as in step 10 of module M00532.

## Leucine biosynthesis, 2-oxoisovalerate => 2-oxoisocaproate (module M00432, complete in this genome)
(1) 3-Methyl-2-oxobutanoic acid + Acetyl-CoA <=> alpha-Isopropylmalate. alpha-Isopropylmalate + CoA <=> Acetyl-CoA + 3-Methyl-2-oxobutanoic acid + H2O (R01213, EC 2.3.3.13). Catalysed by 2-isopropylmalate synthase: 101494159, 101501256.
(2) alpha-Isopropylmalate => (2R,3S)-3-Isopropylmalate. alpha-Isopropylmalate <=> 2-Isopropylmaleate + H2O (R03968, EC 4.2.1.33). Catalysed by 3-isopropylmalate/(R)-2-methylmalate dehydratase large subunit: 101494361, 101504264; 3-isopropylmalate/(R)-2-methylmalate dehydratase small subunit: 101505367. Then: (2R,3S)-3-Isopropylmalate <=> 2-Isopropylmaleate + H2O (R04001, EC 4.2.1.33). Catalysed by 3-isopropylmalate/(R)-2-methylmalate dehydratase large subunit: 101494361, 101504264; 3-isopropylmalate/(R)-2-methylmalate dehydratase small subunit: 101505367.
(3) (2R,3S)-3-Isopropylmalate <=> 4-Methyl-2-oxopentanoate. (2R,3S)-3-Isopropylmalate + NAD+ <=> (2S)-2-Isopropyl-3-oxosuccinate + NADH + H+ (R04426, EC 1.1.1.85). Catalysed by 3-isopropylmalate dehydrogenase: 101502483. Then: 4-Methyl-2-oxopentanoate + CO2 <=> (2S)-2-Isopropyl-3-oxosuccinate (R01652). Non-enzymatic.

## Fatty acid biosynthesis, initiation (module M00082, complete in this genome)
(1) Acetyl-CoA <=> Malonyl-CoA. ATP + Acetyl-CoA + HCO3- <=> ADP + Orthophosphate + Malonyl-CoA (R00742, EC 6.4.1.2). Catalysed by acetyl-CoA carboxylase, biotin carboxylase subunit: 101505461; acetyl-CoA carboxylase carboxyl transferase subunit alpha: 101514765; acetyl-CoA carboxylase carboxyl transferase subunit beta: accD (6797490); acetyl-CoA carboxylase biotin carboxyl carrier protein: 101488597, 101496375, 101507139; acetyl-CoA carboxylase / biotin carboxylase 1: 101511239.
(2) Malonyl-CoA <=> Malonyl-[acyl-carrier protein]. Malonyl-CoA + Acyl-carrier protein <=> CoA + Malonyl-[acyl-carrier protein] (R01626, EC 2.3.1.39). Catalysed by [acyl-carrier-protein] S-malonyltransferase: 101488982.
(3) From the substrate of step 1: Acetyl-CoA <=> Acetyl-[acyl-carrier protein]. Reaction R01624. No gene is listed for this step.
(4) Acetyl-[acyl-carrier protein] + Malonyl-[acyl-carrier protein] <=> Acetoacetyl-[acp]. Reaction R04355 (101490506, 101491586, 101491705, 101501420, 101512172), as in step 1 of module M00083.
Alternative to steps 3-4: Acetyl-CoA + Malonyl-[acyl-carrier protein] <=> Acetoacetyl-[acp]. Acetyl-CoA + Malonyl-[acyl-carrier protein] <=> Acetoacetyl-[acp] + CoA + CO2 (R10707, EC 2.3.1.180). Catalysed by 3-oxoacyl-[acyl-carrier-protein] synthase III: 101495913, 101510511.

## Triacylglycerol biosynthesis (module M00089, complete in this genome)
(1) sn-Glycerol 3-phosphate <=> 1-Acyl-sn-glycerol 3-phosphate. sn-Glycerol 3-phosphate + Acyl-CoA <=> 1-Acyl-sn-glycerol 3-phosphate + CoA (R00851, EC 2.3.1.15). Catalysed by glycerol-3-phosphate O-acyltransferase: 101512150; glycerol-3-phosphate O-acyltransferase 3/4: 101489554, 101512521; glycerol-3-phosphate acyltransferase: 101495509, 101498386, 101500522, 101504751, 101505408, 101506601, 101510329.
(2) 1-Acyl-sn-glycerol 3-phosphate <=> Phosphatidate. Phosphatidate + CoA <=> 1-Acyl-sn-glycerol 3-phosphate + Acyl-CoA (R02241, EC 2.3.1.51). Catalysed by 1-acyl-sn-glycerol-3-phosphate acyltransferase: 101499039; lysocardiolipin and lysophospholipid acyltransferase: 101491386, 101501501; lysophospholipid acyltransferase: 101508339; lysophosphatidic acid acyltransferase / lysophosphatidylinositol acyltransferase: 101490572, 101492667, 101495814, 101514758; TAG lipase / steryl ester hydrolase / phospholipase A2 / LPA acyltransferase: 101509590, 101513886.
(3) Phosphatidate <=> 1,2-Diacyl-sn-glycerol. Phosphatidate + H2O <=> 1,2-Diacyl-sn-glycerol + Orthophosphate (R02239, EC 3.1.3.4). Catalysed by phosphatidate phosphatase LPIN: 101490614, 101497054, 101502844.
(4) 1,2-Diacyl-sn-glycerol <=> Triacylglycerol. Triacylglycerol + CoA <=> 1,2-Diacyl-sn-glycerol + Acyl-CoA (R02251, EC 2.3.1.20). Catalysed by diacylglycerol O-acyltransferase 1: 101497785, 101507886; diacylglycerol O-acyltransferase 2, plant: 101501115, 101501428, 101507992; diacylglycerol O-acyltransferase 3, plant: 105852459; diacylglycerol/phytol O-acyltransferase: 101491120, 101499765.
